Fatty Acid Degradation in Deinococcus deserti VCD115
Subsystem of KBase model GCF_000020685.1, a genome-scale metabolic model of Deinococcus deserti VCD115. It holds 7 reactions and 15 genes.
The model file names no subsystems; reactions are grouped by the subsystem or pathway that their identifiers have in BiGG, VMH, KEGG or MetaCyc, so a group may be only a fragment of its pathway.

1. (S)-3-Hydroxybutanoyl-CoA:NAD+ oxidoreductase, EC 1.1.1.211, 1.1.1.35
   NAD + (S)-3-Hydroxybutyryl-CoA <=> NADH + H+ + Acetoacetyl-CoA  (cytosol)
   Genes: DEIDE_RS05530 and DEIDE_RS09905

2. Acetyl-CoA:acetyl-CoA C-acetyltransferase, EC 2.3.1.9
   2 Acetyl-CoA <=> CoA + Acetoacetyl-CoA  (cytosol)
   Genes: (DEIDE_RS05540 and DEIDE_RS09895 and DEIDE_RS02040 and DEIDE_RS09590) or (DEIDE_RS09820 and DEIDE_RS02040 and DEIDE_RS05540 and DEIDE_RS14345 and DEIDE_RS09590 and DEIDE_RS00915 and DEIDE_RS09895)

3. acyl-CoA dehydrogenase (octanoyl-CoA)
   NADH + H+ + (2E)-Octenoyl-CoA => NAD + Octanoyl-CoA  (cytosol)
   Genes: DEIDE_RS05805 and DEIDE_RS03250

4. acyl-CoA dehydrogenase (tetradecanoyl-CoA)
   NADH + H+ + (2E)-Tetradecenoyl-CoA => NAD + Myristoyl-CoA  (cytosol)
   Genes: DEIDE_RS05805 and DEIDE_RS03250

5. (S)-3-Hydroxybutanoyl-CoA 3-epimerase, EC 5.1.2.3
   (S)-3-Hydroxybutyryl-CoA <=> (R)-3-Hydroxybutanoyl-CoA  (cytosol)
   Genes: DEIDE_RS05530

6. (S)-3-Hydroxybutanoyl-CoA hydro-lyase, EC 4.2.1.-, 4.2.1.17, 4.2.1.55
   (S)-3-Hydroxybutyryl-CoA <=> H2O + Crotonyl-CoA  (cytosol)
   Genes: DEIDE_RS02435 and DEIDE_RS05530 and DEIDE_RS01080 and DEIDE_RS11605

7. Butanoyl-CoA:oxygen 2-oxidoreductase, EC 1.3.3.6, 1.3.8.1, 1.3.99.-
   Crotonyl-CoA + FADH2 => FAD + H+ + Butyryl-CoA  (cytosol)
   Genes: DEIDE_RS15855

Genes: DEIDE_RS05530, DEIDE_RS09905, DEIDE_RS05540, DEIDE_RS09895, DEIDE_RS02040, DEIDE_RS09590, DEIDE_RS09820, DEIDE_RS14345, DEIDE_RS00915, DEIDE_RS05805, DEIDE_RS03250, DEIDE_RS15855, DEIDE_RS02435, DEIDE_RS01080, DEIDE_RS11605